Metabolic pathways - Desulfitobacterium dichloroeliminans (part 3 of 6)
KEGG pathway ddl01100
Organism: Desulfitobacterium dichloroeliminans (Prokaryotes > Bacteria > Clostridia > Desulfitobacterium)
Projected from a reference pathway through KEGG orthologs, so not all of it need apply to this organism.

## Cobalamin biosynthesis, cobyrinate a,c-diamide => cobalamin (module M00122, partly present)
Step 5: Adenosyl cobinamide phosphate <=> Adenosine-GDP-cobinamide. Adenosyl cobinamide phosphate + GTP <=> Adenosine-GDP-cobinamide + Diphosphate (R05222, EC 2.7.7.62). Catalysed by adenosylcobinamide kinase / adenosylcobinamide-phosphate guanylyltransferase: Desdi_2286.
Step 6: New starting compound: Dimethylbenzimidazole <=> N1-(5-Phospho-alpha-D-ribosyl)-5,6-dimethylbenzimidazole. Nicotinate D-ribonucleotide + Dimethylbenzimidazole <=> Nicotinate + N1-(5-Phospho-alpha-D-ribosyl)-5,6-dimethylbenzimidazole + H+ (R04148, EC 2.4.2.21). Catalysed by nicotinate-nucleotide--dimethylbenzimidazole phosphoribosyltransferase: Desdi_2285.
Step 7: N1-(5-Phospho-alpha-D-ribosyl)-5,6-dimethylbenzimidazole <=> alpha-Ribazole. Reaction R04594. No gene is listed for this step.
Step 8: Adenosine-GDP-cobinamide + alpha-Ribazole <=> Cobamide coenzyme. Cobamide coenzyme + GMP <=> Adenosine-GDP-cobinamide + alpha-Ribazole (R05223, EC 2.7.8.26). Catalysed by adenosylcobinamide-GDP ribazoletransferase: Desdi_2287.

## Riboflavin biosynthesis, plants and bacteria, GTP => riboflavin/FMN/FAD (module M00125, partly present)
Step 1: GTP <=> 2,5-Diamino-6-(5-phospho-D-ribosylamino)pyrimidin-4(3H)-one. GTP + 4 H2O <=> Formate + 2,5-Diamino-6-(5-phospho-D-ribosylamino)pyrimidin-4(3H)-one + 2 Orthophosphate (R00425, EC 3.5.4.25). Catalysed by 3,4-dihydroxy 2-butanone 4-phosphate synthase / GTP cyclohydrolase II: Desdi_1931.
Step 2: 2,5-Diamino-6-(5-phospho-D-ribosylamino)pyrimidin-4(3H)-one <=> 5-Amino-6-(5'-phosphoribosylamino)uracil. 2,5-Diamino-6-(5-phospho-D-ribosylamino)pyrimidin-4(3H)-one + H2O <=> 5-Amino-6-(5'-phosphoribosylamino)uracil + Ammonia (R03459, EC 3.5.4.26). Catalysed by diaminohydroxyphosphoribosylaminopyrimidine deaminase / 5-amino-6-(5-phosphoribosylamino)uracil reductase: Desdi_1929.
Step 3: 5-Amino-6-(5'-phosphoribosylamino)uracil <=> 5-Amino-6-(5'-phospho-D-ribitylamino)uracil. 5-Amino-6-(5'-phospho-D-ribitylamino)uracil + NADP+ <=> 5-Amino-6-(5'-phosphoribosylamino)uracil + NADPH + H+ (R03458, EC 1.1.1.193). Catalysed by diaminohydroxyphosphoribosylaminopyrimidine deaminase / 5-amino-6-(5-phosphoribosylamino)uracil reductase: Desdi_1929.
Step 4: 5-Amino-6-(5'-phospho-D-ribitylamino)uracil <=> 5-Amino-6-(1-D-ribitylamino)uracil. Reaction R07280. No gene is listed for this step.
Step 5: New starting compound: D-Ribulose 5-phosphate <=> L-3,4-Dihydroxybutan-2-one 4-phosphate. D-Ribulose 5-phosphate <=> L-3,4-Dihydroxybutan-2-one 4-phosphate + Formate (R07281, EC 4.1.99.12). Catalysed by 3,4-dihydroxy 2-butanone 4-phosphate synthase / GTP cyclohydrolase II: Desdi_1931.
Step 6: 5-Amino-6-(1-D-ribitylamino)uracil + L-3,4-Dihydroxybutan-2-one 4-phosphate <=> 6,7-Dimethyl-8-(D-ribityl)lumazine. 5-Amino-6-(1-D-ribitylamino)uracil + L-3,4-Dihydroxybutan-2-one 4-phosphate <=> 6,7-Dimethyl-8-(D-ribityl)lumazine + 2 H2O + Orthophosphate (R04457, EC 2.5.1.78). Catalysed by 6,7-dimethyl-8-ribityllumazine synthase: Desdi_1932.
Step 7: 6,7-Dimethyl-8-(D-ribityl)lumazine <=> Riboflavin. 2 6,7-Dimethyl-8-(D-ribityl)lumazine <=> Riboflavin + 5-Amino-6-(1-D-ribitylamino)uracil (R00066, EC 2.5.1.9). Catalysed by riboflavin synthase: Desdi_1930.
Step 8: Riboflavin <=> FMN. ATP + Riboflavin <=> ADP + FMN (R00549, EC 2.7.1.26). Catalysed by riboflavin kinase / FMN adenylyltransferase: Desdi_2576.
Step 9: FMN <=> FAD. ATP + FMN <=> Diphosphate + FAD (R00161, EC 2.7.7.2). Catalysed by riboflavin kinase / FMN adenylyltransferase: Desdi_2576.

## Deoxyribonucleotide biosynthesis, ADP/GDP/CDP/UDP => dATP/dGTP/dCTP/dUTP (module M00053, partly present)
Step 1: ADP <=> dADP. dADP + Thioredoxin disulfide + H2O <=> Thioredoxin + ADP (R02017, EC 1.17.4.1). Catalysed by ribonucleoside-diphosphate reductase alpha chain: Desdi_0256.
Step 2: dADP <=> dATP. ATP + dADP <=> ADP + dATP (R01137, EC 2.7.4.6). Catalysed by nucleoside-diphosphate kinase: Desdi_0078.
Step 3: New starting compound: GDP <=> dGDP. dGDP + Thioredoxin disulfide + H2O <=> GDP + Thioredoxin (R02019, EC 1.17.4.1). Catalysed by ribonucleoside-diphosphate reductase alpha chain: Desdi_0256.
Step 4: dGDP <=> dGTP. ATP + dGDP <=> ADP + dGTP (R01857, EC 2.7.4.6). Catalysed by nucleoside-diphosphate kinase: Desdi_0078.
Step 5: New starting compound: CDP <=> dCDP. dCDP + Thioredoxin disulfide + H2O <=> Thioredoxin + CDP (R02024, EC 1.17.4.1). Catalysed by ribonucleoside-diphosphate reductase alpha chain: Desdi_0256.
Step 6: dCDP <=> dCTP. ATP + dCDP <=> ADP + dCTP (R02326, EC 2.7.4.6). Catalysed by nucleoside-diphosphate kinase: Desdi_0078.
Step 7: New starting compound: UDP <=> dUDP. dUDP + Thioredoxin disulfide + H2O <=> Thioredoxin + UDP (R02018, EC 1.17.4.1). Catalysed by ribonucleoside-diphosphate reductase alpha chain: Desdi_0256.
Step 8: dUDP <=> dUTP. ATP + dUDP <=> ADP + dUTP (R02331, EC 2.7.4.6). Catalysed by nucleoside-diphosphate kinase: Desdi_0078.

## Cobalamin biosynthesis, aerobic, uroporphyrinogen III => precorrin 2 => cobyrinate a,c-diamide (module M00925, partly present)
Step 1: Uroporphyrinogen III <=> Precorrin 2. Reaction R03194 (Desdi_2317), as in step 1 of module M00924.
Step 2: Precorrin 2 <=> Precorrin 3A. S-Adenosyl-L-methionine + Precorrin 2 <=> S-Adenosyl-L-homocysteine + Precorrin 3A + H+ (R03948, EC 2.1.1.130). Catalysed by precorrin-2/cobalt-factor-2 C20-methyltransferase: Desdi_1020.
Step 3: Precorrin 3A <=> Precorrin 3B. Reaction R05217. No gene is listed for this step.
Step 4: Precorrin 3B <=> Precorrin 4. S-Adenosyl-L-methionine + Precorrin 3B <=> S-Adenosyl-L-homocysteine + Precorrin 4 (R05180, EC 2.1.1.131). Catalysed by precorrin-3B C17-methyltransferase / cobalt-factor III methyltransferase: Desdi_1023.
Step 5: Precorrin 4 <=> Precorrin 5. S-Adenosyl-L-methionine + Precorrin 4 <=> S-Adenosyl-L-homocysteine + Precorrin 5 (R05181, EC 2.1.1.133). Catalysed by precorrin-4/cobalt-precorrin-4 C11-methyltransferase: Desdi_1021.
Step 6: Precorrin 5 <=> Precorrin 6X. Reaction R05219. No gene is listed for this step.
Step 7: Precorrin 6X <=> Precorrin 6Y. Precorrin 6Y + NADP+ <=> Precorrin 6X + NADPH + H+ (R05150, EC 1.3.1.54). Catalysed by precorrin-6A/cobalt-precorrin-6A reductase: Desdi_1024.
Step 8: Precorrin 6Y <=> Precorrin 8X. 2 S-Adenosyl-L-methionine + Precorrin 6Y <=> 2 S-Adenosyl-L-homocysteine + Precorrin 8X + CO2 (R05149, EC 2.1.1.132). Catalysed by precorrin-6B C5,15-methyltransferase / cobalt-precorrin-6B C5,C15-methyltransferase: Desdi_1019.
Step 9: Precorrin 8X <=> Hydrogenobyrinate (R05177, EC 5.4.99.61). Catalysed by precorrin-8X/cobalt-precorrin-8 methylmutase: Desdi_1026.
Step 10: Hydrogenobyrinate <=> Hydrogenobyrinate a,c diamide. Hydrogenobyrinate + 2 L-Glutamine + 2 ATP + 2 H2O <=> Hydrogenobyrinate a,c diamide + 2 Orthophosphate + 2 L-Glutamate + 2 ADP (R05224, EC 6.3.5.9). Catalysed by cobyrinic acid a,c-diamide synthase: Desdi_0252, Desdi_1029.
Step 11: Hydrogenobyrinate a,c diamide <=> Cob(II)yrinate a,c diamide. Reaction R05227. No gene is listed for this step.

## Methionine biosynthesis, aspartate => homoserine => methionine (module M00017, partly present)
Step 1: L-Aspartate <=> 4-Phospho-L-aspartate. Reaction R00480 (Desdi_2246, Desdi_2562), as in step 1 of module M00527.
Step 2: 4-Phospho-L-aspartate <=> L-Aspartate 4-semialdehyde. Reaction R02291 (Desdi_2563), as in step 2 of module M00527.
Step 3: L-Aspartate 4-semialdehyde <=> L-Homoserine. Reaction R01773 (Desdi_1610), as in step 3 of module M00018. Alternatively: Reaction R01775 (Desdi_1610), as in step 3 of module M00018.
Step 4: L-Homoserine <=> O-Succinyl-L-homoserine. Succinyl-CoA + L-Homoserine <=> CoA + O-Succinyl-L-homoserine (R01777, EC 2.3.1.46). Catalysed by homoserine O-succinyltransferase/O-acetyltransferase: Desdi_3319.
Step 5: O-Succinyl-L-homoserine <=> L-Cystathionine. Reaction R03260. No gene is listed for this step.
Step 6: From the product of step 3: L-Homoserine <=> O-Phospho-L-homoserine. Reaction R01771 (Desdi_1609), as in step 4 of module M00018.
Step 7: O-Phospho-L-homoserine <=> L-Cystathionine. Reaction R13363. No gene is listed for this step.
Step 8: L-Cystathionine <=> L-Homocysteine. Reaction R01286. No gene is listed for this step.
Step 9: L-Homocysteine <=> L-Methionine. 5-Methyltetrahydrofolate + L-Homocysteine <=> Tetrahydrofolate + L-Methionine (R00946, EC 2.1.1.13). Catalysed by 5-methyltetrahydrofolate--homocysteine methyltransferase: Desdi_0377.

## Heme biosynthesis, plants and bacteria, glutamate => heme (module M00121, partly present)
Step 1: L-Glutamate <=> L-Glutamyl-tRNA(Glu). tRNA(Glu) + L-Glutamate + ATP <=> L-Glutamyl-tRNA(Glu) + Diphosphate + AMP (R05578, EC 6.1.1.24). Catalysed by nondiscriminating glutamyl-tRNA synthetase: Desdi_0409.
Step 2: L-Glutamyl-tRNA(Glu) <=> (S)-4-Amino-5-oxopentanoate. L-Glutamyl-tRNA(Glu) + NADPH + H+ <=> (S)-4-Amino-5-oxopentanoate + tRNA(Glu) + NADP+ (R04109, EC 1.2.1.70). Catalysed by glutamyl-tRNA reductase: Desdi_2319.
Step 3: (S)-4-Amino-5-oxopentanoate <=> 5-Aminolevulinate. 5-Aminolevulinate <=> (S)-4-Amino-5-oxopentanoate (R02272, EC 5.4.3.8). Catalysed by glutamate-1-semialdehyde 2,1-aminomutase: Desdi_2312.
Step 4: 5-Aminolevulinate <=> Porphobilinogen. 2 5-Aminolevulinate <=> Porphobilinogen + 2 H2O (R00036, EC 4.2.1.24). Catalysed by porphobilinogen synthase: Desdi_2315.
Step 5: Porphobilinogen <=> Hydroxymethylbilane. 4 Porphobilinogen + H2O <=> Hydroxymethylbilane + 4 Ammonia (R00084, EC 2.5.1.61). Catalysed by hydroxymethylbilane synthase: Desdi_2318.
Step 6: Hydroxymethylbilane <=> Uroporphyrinogen III. Hydroxymethylbilane <=> Uroporphyrinogen III + H2O (R03165, EC 4.2.1.75). Catalysed by uroporphyrinogen III methyltransferase / synthase: Desdi_2317.
Step 7: Uroporphyrinogen III <=> Coproporphyrinogen III. Uroporphyrinogen III <=> Coproporphyrinogen III + 4 CO2 (R03197, EC 4.1.1.37). Catalysed by uroporphyrinogen decarboxylase: Desdi_0154, Desdi_2549.
Step 8: Coproporphyrinogen III <=> Protoporphyrinogen IX. Reaction R03220 or R06895. No gene is listed for this step.
Step 9: Protoporphyrinogen IX <=> Protoporphyrin. Reaction R03222 or R09489 or R12605. No gene is listed for this step.
Step 10: Protoporphyrin <=> Heme. Reaction R00310. No gene is listed for this step.

## C5 isoprenoid biosynthesis, non-mevalonate pathway (module M00096, partly present)
Step 1: D-Glyceraldehyde 3-phosphate + Pyruvate <=> 1-Deoxy-D-xylulose 5-phosphate. Pyruvate + D-Glyceraldehyde 3-phosphate <=> 1-Deoxy-D-xylulose 5-phosphate + CO2 (R05636, EC 2.2.1.7). Catalysed by 1-deoxy-D-xylulose-5-phosphate synthase: Desdi_2416.
Step 2: 1-Deoxy-D-xylulose 5-phosphate <=> 2-C-Methyl-D-erythritol 4-phosphate. 2-C-Methyl-D-erythritol 4-phosphate + NADP+ <=> 1-Deoxy-D-xylulose 5-phosphate + NADPH + H+ (R05688, EC 1.1.1.267). Catalysed by 1-deoxy-D-xylulose-5-phosphate reductoisomerase: Desdi_2590.
Step 3: 2-C-Methyl-D-erythritol 4-phosphate <=> 4-(Cytidine 5'-diphospho)-2-C-methyl-D-erythritol. 2-C-Methyl-D-erythritol 4-phosphate + CTP <=> 4-(Cytidine 5'-diphospho)-2-C-methyl-D-erythritol + Diphosphate (R05633, EC 2.7.7.60). Catalysed by 2-C-methyl-D-erythritol 4-phosphate cytidylyltransferase: Desdi_0407.
Step 4: 4-(Cytidine 5'-diphospho)-2-C-methyl-D-erythritol <=> 2-Phospho-4-(cytidine 5'-diphospho)-2-C-methyl-D-erythritol. 4-(Cytidine 5'-diphospho)-2-C-methyl-D-erythritol + ATP <=> 2-Phospho-4-(cytidine 5'-diphospho)-2-C-methyl-D-erythritol + ADP (R05634, EC 2.7.1.148). Catalysed by 4-diphosphocytidyl-2-C-methyl-D-erythritol kinase: Desdi_0051.
Step 5: 2-Phospho-4-(cytidine 5'-diphospho)-2-C-methyl-D-erythritol <=> 2-C-Methyl-D-erythritol 2,4-cyclodiphosphate. 2-Phospho-4-(cytidine 5'-diphospho)-2-C-methyl-D-erythritol <=> 2-C-Methyl-D-erythritol 2,4-cyclodiphosphate + CMP (R05637, EC 4.6.1.12). Catalysed by 2-C-methyl-D-erythritol 2,4-cyclodiphosphate synthase: Desdi_0408.
Step 6: 2-C-Methyl-D-erythritol 2,4-cyclodiphosphate <=> 1-Hydroxy-2-methyl-2-butenyl 4-diphosphate. 2-C-Methyl-D-erythritol 2,4-cyclodiphosphate + 2 Reduced ferredoxin <=> 1-Hydroxy-2-methyl-2-butenyl 4-diphosphate + H2O + 2 Oxidized ferredoxin (R08689, EC 1.17.7.1). Catalysed by (E)-4-hydroxy-3-methylbut-2-enyl-diphosphate synthase: Desdi_2588. Alternatively: 1-Hydroxy-2-methyl-2-butenyl 4-diphosphate + H2O + Oxidized flavodoxin <=> 2-C-Methyl-D-erythritol 2,4-cyclodiphosphate + Reduced flavodoxin (R10859, EC 1.17.7.3). Catalysed by (E)-4-hydroxy-3-methylbut-2-enyl-diphosphate synthase: Desdi_2588.
Step 7: 1-Hydroxy-2-methyl-2-butenyl 4-diphosphate <=> Isopentenyl diphosphate. Reaction R05884. No gene is listed for this step.
Step 8: Isopentenyl diphosphate <=> Dimethylallyl diphosphate. Reaction R01123. No gene is listed for this step.

## Shikimate pathway, phosphoenolpyruvate + erythrose-4P => chorismate (module M00022, partly present)
Step 1: Phosphoenolpyruvate + D-Erythrose 4-phosphate <=> 2-Dehydro-3-deoxy-D-arabino-heptonate 7-phosphate. Phosphoenolpyruvate + D-Erythrose 4-phosphate + H2O <=> 2-Dehydro-3-deoxy-D-arabino-heptonate 7-phosphate + Orthophosphate (R01826, EC 2.5.1.54). Catalysed by 3-deoxy-7-phosphoheptulonate synthase: Desdi_1631; 3-deoxy-7-phosphoheptulonate synthase: Desdi_2348.
Step 2: 2-Dehydro-3-deoxy-D-arabino-heptonate 7-phosphate <=> 3-Dehydroquinate. 2-Dehydro-3-deoxy-D-arabino-heptonate 7-phosphate <=> 3-Dehydroquinate + Orthophosphate (R03083, EC 4.2.3.4). Catalysed by 3-dehydroquinate synthase: Desdi_2456.
Step 3: 3-Dehydroquinate <=> 3-Dehydroshikimate. 3-Dehydroquinate <=> 3-Dehydroshikimate + H2O (R03084, EC 4.2.1.10). Catalysed by 3-dehydroquinate dehydratase II: Desdi_2444.
Step 4: 3-Dehydroshikimate <=> Shikimate. Reaction R02413. No gene is listed for this step.
Step 5: Shikimate <=> Shikimate 3-phosphate. ATP + Shikimate <=> ADP + Shikimate 3-phosphate (R02412, EC 2.7.1.71). Catalysed by shikimate kinase: Desdi_2457.
Step 6: Shikimate 3-phosphate <=> 5-O-(1-Carboxyvinyl)-3-phosphoshikimate. Phosphoenolpyruvate + Shikimate 3-phosphate <=> Orthophosphate + 5-O-(1-Carboxyvinyl)-3-phosphoshikimate (R03460, EC 2.5.1.19). Catalysed by 3-phosphoshikimate 1-carboxyvinyltransferase: Desdi_2346.
Step 7: 5-O-(1-Carboxyvinyl)-3-phosphoshikimate <=> Chorismate. 5-O-(1-Carboxyvinyl)-3-phosphoshikimate <=> Chorismate + Orthophosphate (R01714, EC 4.2.3.5). Catalysed by chorismate synthase: Desdi_2458.

## De novo pyrimidine biosynthesis, glutamine (+ PRPP) => UMP (module M00051, partly present)
Step 1: L-Glutamine <=> Carbamoyl phosphate. 2 ATP + L-Glutamine + HCO3- + H2O <=> 2 ADP + Orthophosphate + L-Glutamate + Carbamoyl phosphate (R00575, EC 6.3.5.5). Catalysed by carbamoyl-phosphate synthase large subunit: Desdi_0885, Desdi_2767; carbamoyl-phosphate synthase small subunit: Desdi_2768.
Step 2: Carbamoyl phosphate <=> N-Carbamoyl-L-aspartate. Carbamoyl phosphate + L-Aspartate <=> Orthophosphate + N-Carbamoyl-L-aspartate (R01397, EC 2.1.3.2). Catalysed by aspartate carbamoyltransferase catalytic subunit: Desdi_2770.
Step 3: N-Carbamoyl-L-aspartate <=> (S)-Dihydroorotate. (S)-Dihydroorotate + H2O <=> N-Carbamoyl-L-aspartate (R01993, EC 3.5.2.3). Catalysed by dihydroorotase: Desdi_0505, Desdi_2769.
Step 4: (S)-Dihydroorotate <=> Orotate. (S)-Dihydroorotate + NAD+ <=> Orotate + H+ + NADH (R01869, EC 1.3.1.14). Catalysed by dihydroorotate dehydrogenase electron transfer subunit: Desdi_2766; dihydroorotate dehydrogenase (NAD+) catalytic subunit: Desdi_2765.
Step 5: Orotate + 5-Phospho-alpha-D-ribose 1-diphosphate <=> Orotidine 5'-phosphate. Orotidine 5'-phosphate + Diphosphate <=> Orotate + 5-Phospho-alpha-D-ribose 1-diphosphate (R01870, EC 2.4.2.10). Catalysed by orotate phosphoribosyltransferase: Desdi_2763.
Step 6: Orotidine 5'-phosphate <=> UMP. Orotidine 5'-phosphate <=> UMP + CO2 (R00965, EC 4.1.1.23). Catalysed by orotidine-5'-phosphate decarboxylase: Desdi_2764.

## Pimeloyl-ACP biosynthesis, BioC-BioH pathway, malonyl-ACP => pimeloyl-ACP (module M00572, partly present)
Step 1: Malonyl-[acyl-carrier protein] <=> Malonyl-[acp] methyl ester. Reaction R09543. No gene is listed for this step.
Step 2: Malonyl-[acp] methyl ester <=> 3-Ketoglutaryl-[acp] methyl ester. Malonyl-[acp] methyl ester + Malonyl-[acyl-carrier protein] <=> 3-Ketoglutaryl-[acp] methyl ester + CO2 + Acyl-carrier protein (R10115, EC 2.3.1.179). Catalysed by 3-oxoacyl-[acyl-carrier-protein] synthase II: Desdi_2675.
Step 3: 3-Ketoglutaryl-[acp] methyl ester <=> 3-Hydroxyglutaryl-[acp] methyl ester. 3-Ketoglutaryl-[acp] methyl ester + NADPH + H+ <=> 3-Hydroxyglutaryl-[acp] methyl ester + NADP+ (R10116, EC 1.1.1.100). Catalysed by 3-oxoacyl-[acyl-carrier protein] reductase: Desdi_2306, Desdi_2678, Desdi_2707, Desdi_3193, Desdi_3194.
Step 4: 3-Hydroxyglutaryl-[acp] methyl ester <=> Enoylglutaryl-[acp] methyl ester. 3-Hydroxyglutaryl-[acp] methyl ester <=> Enoylglutaryl-[acp] methyl ester + H2O (R10117, EC 4.2.1.59). Catalysed by 3-hydroxyacyl-[acyl-carrier-protein] dehydratase: Desdi_3416.
Step 5: Enoylglutaryl-[acp] methyl ester <=> Glutaryl-[acp] methyl ester. Reaction R10118. No gene is listed for this step.
Step 6: Glutaryl-[acp] methyl ester <=> 3-Ketopimeloyl-[acp] methyl ester. Glutaryl-[acp] methyl ester + Malonyl-[acyl-carrier protein] <=> 3-Ketopimeloyl-[acp] methyl ester + CO2 + Acyl-carrier protein (R10119, EC 2.3.1.179). Catalysed by 3-oxoacyl-[acyl-carrier-protein] synthase II: Desdi_2675.
Step 7: 3-Ketopimeloyl-[acp] methyl ester <=> 3-Hydroxypimeloyl-[acp] methyl ester. 3-Ketopimeloyl-[acp] methyl ester + NADPH + H+ <=> 3-Hydroxypimeloyl-[acp] methyl ester + NADP+ (R10120, EC 1.1.1.100). Catalysed by 3-oxoacyl-[acyl-carrier protein] reductase: Desdi_2306, Desdi_2678, Desdi_2707, Desdi_3193, Desdi_3194.
Step 8: 3-Hydroxypimeloyl-[acp] methyl ester <=> Enoylpimeloyl-[acp] methyl ester. 3-Hydroxypimeloyl-[acp] methyl ester <=> Enoylpimeloyl-[acp] methyl ester + H2O (R10121, EC 4.2.1.59). Catalysed by 3-hydroxyacyl-[acyl-carrier-protein] dehydratase: Desdi_3416.
Step 9: Enoylpimeloyl-[acp] methyl ester <=> Pimeloyl-[acyl-carrier protein] methyl ester. Reaction R10122. No gene is listed for this step.
Step 10: Pimeloyl-[acyl-carrier protein] methyl ester <=> Pimeloyl-[acyl-carrier protein]. Reaction R09725. No gene is listed for this step.

## Pyrimidine deoxyribonucleotide biosynthesis, UDP => dTTP (module M00938, partly present)
Step 1: UDP <=> dUDP. Reaction R02018 (Desdi_0256), as in step 7 of module M00053.
Step 2: dUDP <=> dUTP. Reaction R02331 (Desdi_0078), as in step 8 of module M00053.
Step 3: dUTP <=> dUMP. dUTP + H2O <=> dUMP + Diphosphate (R02100, EC 3.6.1.23). Catalysed by dUTP diphosphatase: Desdi_2570.
Step 4: dUMP <=> dTMP. 5,10-Methylenetetrahydrofolate + dUMP + NADPH + H+ <=> Tetrahydrofolate + dTMP + NADP+ (R06613, EC 2.1.1.148). Catalysed by thymidylate synthase (FAD): Desdi_0413.
Step 5: dTMP <=> dTDP. ATP + dTMP <=> ADP + dTDP (R02094, EC 2.7.4.9). Catalysed by dTMP kinase: Desdi_2094.
Step 6: dTDP <=> dTTP. ATP + dTDP <=> ADP + dTTP (R02093, EC 2.7.4.6). Catalysed by nucleoside-diphosphate kinase: Desdi_0078.

## Denitrification, nitrate => nitrogen (module M00529, partly present)
Step 1: Nitrate <=> Nitrite. Nitrite + Acceptor + H2O <=> Nitrate + Reduced acceptor (R00798, EC 1.7.99.-). Catalysed by nitrate reductase (cytochrome): Desdi_1013.
* Alternative to step 1: Nitrate <=> Nitrite. 2 Ferrocytochrome + Nitrate <=> 2 Ferricytochrome + Nitrite + H2O (R03071, EC 1.9.6.1). Catalysed by nitrate reductase (cytochrome): Desdi_1013.
Step 2: Nitrite <=> Nitric oxide. Reaction R00783 or R00785. No gene is listed for this step.
Step 3: Nitric oxide <=> Nitrous oxide. 2 Nitric oxide + 2 Ferrocytochrome c + 2 H+ <=> Nitrous oxide + 2 Ferricytochrome c + H2O (R00294, EC 1.7.2.5). Catalysed by nitric oxide reductase subunit C: Desdi_1537; nitric oxide reductase subunit B: Desdi_1536.
Step 4: Nitrous oxide <=> Nitrogen. Nitrogen + 2 Ferricytochrome c + H2O <=> Nitrous oxide + 2 Ferrocytochrome c + 2 H+ (R02804, EC 1.7.2.4). Catalysed by nitrous-oxide reductase: Desdi_0167.

## Fatty acid biosynthesis, initiation (module M00082, partly present)
Step 1: Acetyl-CoA <=> Malonyl-CoA. ATP + Acetyl-CoA + HCO3- <=> ADP + Orthophosphate + Malonyl-CoA (R00742, EC 6.4.1.2). Catalysed by acetyl-CoA carboxylase, biotin carboxylase subunit: Desdi_2432; acetyl-CoA carboxylase carboxyl transferase subunit alpha: Desdi_1596; acetyl-CoA carboxylase carboxyl transferase subunit beta: Desdi_1595.
Step 2: Malonyl-CoA <=> Malonyl-[acyl-carrier protein]. Malonyl-CoA + Acyl-carrier protein <=> CoA + Malonyl-[acyl-carrier protein] (R01626, EC 2.3.1.39). Catalysed by [acyl-carrier-protein] S-malonyltransferase: Desdi_2679.
Step 3: From the substrate of step 1: Acetyl-CoA <=> Acetyl-[acyl-carrier protein]. Reaction R01624. No gene is listed for this step.
Step 4: Acetyl-[acyl-carrier protein] + Malonyl-[acyl-carrier protein] <=> Acetoacetyl-[acp]. Reaction R04355 (Desdi_2675), as in step 1 of module M00083.
* Alternative to steps 3-4: Acetyl-CoA + Malonyl-[acyl-carrier protein] <=> Acetoacetyl-[acp]. Acetyl-CoA + Malonyl-[acyl-carrier protein] <=> Acetoacetyl-[acp] + CoA + CO2 (R10707, EC 2.3.1.180). Catalysed by 3-oxoacyl-[acyl-carrier-protein] synthase III: Desdi_2681.

## Molybdenum cofactor biosynthesis, GTP => molybdenum cofactor (module M00880, partly present)
Step 1: GTP <=> (8S)-3',8-Cyclo-7,8-dihydroguanosine 5'-triphosphate. GTP + S-Adenosyl-L-methionine + Reduced acceptor <=> (8S)-3',8-Cyclo-7,8-dihydroguanosine 5'-triphosphate + 5'-Deoxyadenosine + L-Methionine + Acceptor (R09394, EC 4.1.99.22). Catalysed by GTP 3',8-cyclase: Desdi_1186.
Step 2: (8S)-3',8-Cyclo-7,8-dihydroguanosine 5'-triphosphate <=> Precursor Z. (8S)-3',8-Cyclo-7,8-dihydroguanosine 5'-triphosphate + H2O <=> Precursor Z + Diphosphate (R11372, EC 4.6.1.17). Catalysed by cyclic pyranopterin monophosphate synthase: Desdi_1187.
Step 3: Precursor Z <=> Molybdopterin. Reaction R09395. No gene is listed for this step.
Step 4: Molybdopterin <=> Adenylated molybdopterin. ATP + Molybdopterin <=> Diphosphate + Adenylated molybdopterin (R09726, EC 2.7.7.75). Catalysed by molybdopterin adenylyltransferase: Desdi_1189.
Step 5: Adenylated molybdopterin <=> Molybdoenzyme molybdenum cofactor. Adenylated molybdopterin + Molybdate <=> Molybdoenzyme molybdenum cofactor + AMP + H2O (R09735, EC 2.10.1.1). Catalysed by molybdopterin molybdotransferase: Desdi_2835.

## Adenine ribonucleotide degradation, AMP => Urate (module M00958, partly present)
Step 1: AMP <=> IMP. Reaction R00181. No gene is listed for this step.
Step 2: IMP <=> Inosine. IMP + H2O <=> Inosine + Orthophosphate (R01126, EC 3.1.3.5). Catalysed by 5'/3'-nucleotidase: Desdi_2054.
Step 3: From the substrate of step 1: AMP <=> Adenosine. AMP + H2O <=> Adenosine + Orthophosphate (R00183, EC 3.1.3.5). Catalysed by 5'/3'-nucleotidase: Desdi_2054.
Step 4: Adenosine <=> Inosine. Adenosine + H2O <=> Inosine + Ammonia (R01560, EC 3.5.4.4). Catalysed by purine-nucleoside/S-methyl-5'-thioadenosine phosphorylase / adenosine deaminase: Desdi_2795.
Step 5: Inosine <=> Hypoxanthine. Inosine + Orthophosphate <=> Hypoxanthine + alpha-D-Ribose 1-phosphate (R01863, EC 2.4.2.1). Catalysed by purine-nucleoside phosphorylase: Desdi_2393; purine-nucleoside/S-methyl-5'-thioadenosine phosphorylase / adenosine deaminase: Desdi_2795.
Step 6: Hypoxanthine <=> Xanthine. Reaction R01768 or R01769. No gene is listed for this step.
Step 7: Xanthine <=> Urate. Reaction R02103 or R02107. No gene is listed for this step.

## Phenylalanine biosynthesis, chorismate => phenylpyruvate => phenylalanine (module M00024, partly present)
Step 1: Chorismate <=> Prephenate (R01715, EC 5.4.99.5). Catalysed by chorismate mutase: Desdi_2349; chorismate mutase: Desdi_2332.
Step 2: Prephenate <=> Phenylpyruvate. Prephenate <=> Phenylpyruvate + H2O + CO2 (R01373, EC 4.2.1.51). Catalysed by prephenate dehydratase: Desdi_2127.
Step 3: Phenylpyruvate <=> L-Phenylalanine. L-Phenylalanine + 2-Oxoglutarate <=> Phenylpyruvate + L-Glutamate (R00694, EC 2.6.1.1, 2.6.1.9). Catalysed by histidinol-phosphate aminotransferase: Desdi_1236; aspartate aminotransferase: Desdi_1565.

## Tyrosine biosynthesis, chorismate => HPP => tyrosine (module M00025, partly present)
Step 1: Chorismate <=> Prephenate. Reaction R01715 (Desdi_2349, Desdi_2332), as in step 1 of module M00024.
Step 2: Prephenate <=> 3-(4-Hydroxyphenyl)pyruvate. Prephenate + NAD+ <=> 3-(4-Hydroxyphenyl)pyruvate + CO2 + NADH + H+ (R01728, EC 1.3.1.12). Catalysed by prephenate dehydrogenase: Desdi_2347.
Step 3: 3-(4-Hydroxyphenyl)pyruvate <=> L-Tyrosine. L-Tyrosine + 2-Oxoglutarate <=> 3-(4-Hydroxyphenyl)pyruvate + L-Glutamate (R00734, EC 2.6.1.1, 2.6.1.9). Catalysed by histidinol-phosphate aminotransferase: Desdi_1236; aspartate aminotransferase: Desdi_1565.

## C10-C20 isoprenoid biosynthesis, bacteria (module M00364, partly present)
Step 1: Dimethylallyl diphosphate + Isopentenyl diphosphate <=> Geranyl diphosphate. Dimethylallyl diphosphate + Isopentenyl diphosphate <=> Diphosphate + Geranyl diphosphate (R01658, EC 2.5.1.1). Catalysed by geranylgeranyl diphosphate synthase, type II: Desdi_2419.
Step 2: Geranyl diphosphate + Isopentenyl diphosphate <=> trans,trans-Farnesyl diphosphate. Geranyl diphosphate + Isopentenyl diphosphate <=> Diphosphate + trans,trans-Farnesyl diphosphate (R02003, EC 2.5.1.10). Catalysed by geranylgeranyl diphosphate synthase, type II: Desdi_2419.
Step 3: trans,trans-Farnesyl diphosphate + Isopentenyl diphosphate <=> Geranylgeranyl diphosphate. trans,trans-Farnesyl diphosphate + Isopentenyl diphosphate <=> Diphosphate + Geranylgeranyl diphosphate (R02061, EC 2.5.1.29). Catalysed by geranylgeranyl diphosphate synthase, type II: Desdi_2419.

## Methionine degradation (module M00035, partly present)
Step 1: L-Methionine <=> S-Adenosyl-L-methionine. Orthophosphate + Diphosphate + S-Adenosyl-L-methionine <=> ATP + L-Methionine + H2O (R00177, EC 2.5.1.6). Catalysed by S-adenosylmethionine synthetase: Desdi_2745.
Step 2: S-Adenosyl-L-methionine <=> S-Adenosyl-L-homocysteine. S-Adenosyl-L-methionine + DNA cytosine <=> S-Adenosyl-L-homocysteine + 5-Methylcytosine in DNA (R04858, EC 2.1.1.37). Catalysed by DNA (cytosine-5)-methyltransferase 1: Desdi_1341, Desdi_1733.
Step 3: S-Adenosyl-L-homocysteine <=> L-Homocysteine. S-Adenosyl-L-homocysteine + H2O <=> Adenosine + L-Homocysteine (R00192, EC 3.13.2.1). Catalysed by adenosylhomocysteinase: Desdi_2124.
Step 4: L-Serine + L-Homocysteine <=> L-Cystathionine. Reaction R01290. No gene is listed for this step.

## Isoleucine biosynthesis, pyruvate => 2-oxobutanoate (module M00535, partly present)
Step 1: Pyruvate <=> (R)-2-Methylmalate. Reaction R07399. No gene is listed for this step.
Step 2: (R)-2-Methylmalate <=> 2-Methylmaleate. (R)-2-Methylmalate <=> 2-Methylmaleate + H2O (R03896, EC 4.2.1.35). Catalysed by 3-isopropylmalate/(R)-2-methylmalate dehydratase large subunit: Desdi_1617, Desdi_1807; 3-isopropylmalate/(R)-2-methylmalate dehydratase small subunit: Desdi_1618.
Step 3: 2-Methylmaleate <=> D-erythro-3-Methylmalate. 2-Methylmaleate + H2O <=> D-erythro-3-Methylmalate (R03898, EC 4.2.1.35). Catalysed by 3-isopropylmalate/(R)-2-methylmalate dehydratase large subunit: Desdi_1617, Desdi_1807; 3-isopropylmalate/(R)-2-methylmalate dehydratase small subunit: Desdi_1618.
Step 4: D-erythro-3-Methylmalate <=> 2-Oxobutanoate. 2-Oxobutanoate + CO2 + NADH + H+ <=> D-erythro-3-Methylmalate + NAD+ (R00994, EC 1.1.1.85). Catalysed by 3-isopropylmalate dehydrogenase: Desdi_1619.

## Dissimilatory sulfate reduction, sulfate => H2S (module M00596, partly present)
Step 1: Sulfate <=> Adenylyl sulfate. Reaction R00529. No gene is listed for this step.
Step 2: Adenylyl sulfate <=> Sulfite. Reaction R08553. No gene is listed for this step.
Step 3: Sulfite <=> Protein-trisulfide. Protein-trisulfide + NAD+ + 3 H2O <=> Protein dithiol + Sulfite + NADH + H+ (R00861, EC 1.8.1.22). Catalysed by dissimilatory sulfite reductase alpha subunit: Desdi_0242; dissimilatory sulfite reductase beta subunit: Desdi_0243.
Step 4: Protein-trisulfide <=> Hydrogen sulfide. Hydrogen sulfide + Protein dithiol + 2 p-Benzoquinone <=> Protein-trisulfide + 2 Hydroquinone (R13227, EC 1.8.5.10). Catalysed by [DsrC]-trisulfide reductase subunit M: Desdi_0246; [DsrC]-trisulfide reductase subunit K: Desdi_0247; [DsrC]-trisulfide reductase subunit J: Desdi_0248; [DsrC]-trisulfide reductase subunit O: Desdi_0249; [DsrC]-trisulfide reductase subunit P: Desdi_0250.

## Glycogen degradation, glycogen => glucose-6P (module M00855, partly present)
Step 1: Starch <=> D-Glucose 1-phosphate. Starch + Orthophosphate <=> Amylose + D-Glucose 1-phosphate (R02111, EC 2.4.1.1). Catalysed by glycogen phosphorylase: Desdi_2213.
Step 2: D-Glucose 1-phosphate <=> D-Glucose 6-phosphate (R08639, EC 5.4.2.2). Catalysed by phosphoglucomutase: Desdi_1936.

## UDP-L-FucNAc biosynthesis, UDP-GlcNAc => UDP-L-FucNAc (module M00923, partly present)
Step 1: UDP-N-acetyl-alpha-D-glucosamine <=> UDP-2-acetamido-2,6-dideoxy-beta-L-arabino-hexos-4-ulose. UDP-N-acetyl-alpha-D-glucosamine <=> UDP-2-acetamido-2,6-dideoxy-beta-L-arabino-hexos-4-ulose + H2O (R09697, EC 4.2.1.115). Catalysed by UDP-N-acetylglucosamine 4,6-dehydratase: Desdi_2897.
Step 2: UDP-2-acetamido-2,6-dideoxy-beta-L-arabino-hexos-4-ulose <=> UDP-2-acetamido-2,6-dideoxy-beta-L-lyxo-4-hexulose. Reaction R12553. No gene is listed for this step.
Step 3: UDP-2-acetamido-2,6-dideoxy-beta-L-lyxo-4-hexulose <=> UDP-2-acetamido-2,6-dideoxy-beta-L-talose. Reaction R12552. No gene is listed for this step.
Step 4: UDP-2-acetamido-2,6-dideoxy-beta-L-talose <=> UDP-N-acetyl-beta-L-fucosamine (R10676, EC 5.1.3.28). Catalysed by UDP-N-acetyl-L-fucosamine synthase: Desdi_2895.

## Guanine ribonucleotide degradation, GMP => Urate (module M00959, partly present)
Step 1: GMP <=> Guanosine. GMP + H2O <=> Guanosine + Orthophosphate (R01227, EC 3.1.3.5). Catalysed by 5'/3'-nucleotidase: Desdi_2054.
Step 2: Guanosine <=> Guanine. Guanosine + Orthophosphate <=> Guanine + alpha-D-Ribose 1-phosphate (R02147, EC 2.4.2.1). Catalysed by purine-nucleoside phosphorylase: Desdi_2393; purine-nucleoside/S-methyl-5'-thioadenosine phosphorylase / adenosine deaminase: Desdi_2795.
